KBase model GCF_000317495.1: Streptomycin biosynthesis
Organism: Crinalium epipsammum PCC 9333
6 reactions and 10 genes.
The model file names no subsystems; reactions are grouped by the subsystem or pathway that their identifiers have in BiGG, VMH, KEGG or MetaCyc, so a group may be only a fragment of its pathway.

- Glucose-1-phosphate + TTP ⇌ PPi + dTDPglucose in the cytosol. dTTP:alpha-D-glucose-1-phosphate thymidylyltransferase (EC 2.7.7.24), encoded by CRI9333_RS17035.
- dTDPglucose → H2O + dTDP-4-oxo-6-deoxy-D-glucose in the cytosol. dTDPglucose 4,6-hydro-lyase (EC 4.2.1.46), encoded by CRI9333_RS19440.
- dTDP-4-oxo-6-deoxy-D-glucose ⇌ dTDP-4-oxo-L-rhamnose in the cytosol. dTDP-4-dehydro-6-deoxy-D-glucose 3,5-epimerase (EC 5.1.3.13), encoded by CRI9333_RS16640 and CRI9333_RS08685.
- NADP + dTDP-rhamnose ⇌ NADPH + H+ + dTDP-4-oxo-L-rhamnose in the cytosol. dTDP-6-deoxy-L-mannose:NADP+ 4-oxidoreductase (EC 1.1.1.133), encoded by CRI9333_RS17290 and CRI9333_RS21175 and CRI9333_RS08690.
- H2O + Inositol 3-phosphate → Phosphate + L-Inositol in the cytosol. 1D-myo-Inositol 3-phosphate phosphohydrolase (EC 3.1.3.25), encoded by CRI9333_RS19765.
- ATP + D-Glucose ⇌ ADP + H+ + D-glucose-6-phosphate in the cytosol. ATP:D-glucose 6-phosphotransferase (EC 2.7.1.1, 2.7.1.2), encoded by CRI9333_RS18135 and CRI9333_RS16580.